One subsystem of 1206745.3 (emmamglass/PATHGENN), a genome-scale metabolic model of Helicobacter cinaedi CCUG 18818 = ATCC BAA-847: 3 reactions and 2 genes.
The model file names no subsystems; reactions are grouped by the subsystem or pathway that their identifiers have in BiGG, VMH, KEGG or MetaCyc, so a group may be only a fragment of its pathway.
Gene identifiers with a prefix, such as xyl:ET495_11770, appear to be sequence matches in KEGG and can belong to other species.

1. 2-phenyl-1,3-propanediol monocarbamate:NAD+ oxidoreductase, EC 1.1.1.1
   2-Phenyl-1,3-propanediol monocarbamate + NAD <-> 3-Carbamoyl-2-phenylpropionaldehyde + NADH + H+  (cytosol)
   Genes: xyl:ET495_11770 or afc:AFAEC_0067

2. 4-hydroxy-5-phenyltetrahydro-1,3-oxazin-2-one:NAD+ oxidoreductase, EC 1.1.1.1
   4-Hydroxy-5-phenyltetrahydro-1,3-oxazin-2-one + NAD -> 5-Phenyl-1,3-oxazinane-2,4-dione + NADH + H+  (cytosol)
   Genes: xyl:ET495_11770 or afc:AFAEC_0067

3. alcophosphamide:NAD+ oxidoreductase, EC 1.1.1.1
   Aldophosphamide + NADH + H+ <-> Alcophosphamide + NAD  (cytosol)
   Genes: xyl:ET495_11770 or afc:AFAEC_0067

Genes: xyl:ET495_11770, afc:AFAEC_0067

Subsystem: Drug metabolism - cytochrome P450